AGORA2 Megasphaera nov ERR1022370: genome-scale metabolic model of Megasphaera nov ERR1022370 (version 2.01)
AGORA2 reconstructs the metabolism of human-associated microbes: drafts from KBase/ModelSEED refined with the DEMETER pipeline (Heinken et al. 2023, PMID 36658342).

The model has 1122 reactions, 1078 metabolites and 565 genes. Metabolites by compartment: cytoplasm 858, extracellular 110, periplasm 110.
Reactions are grouped by the subsystem they have in other AGORA2 strains.

Subsystems (reactions, genes):
- Transport, periplasmatic: 226, 0
- Exchange/demand reaction: 118, 107
- Fatty acid synthesis: 106, 13
- Glycerophospholipid metabolism: 92, 11
- Nucleotide interconversion: 41, 22
- Cell wall biosynthesis: 31, 19
- Lipopolysaccharide biosynthesis: 30, 15
- Glycolysis/gluconeogenesis: 24, 29
- Valine, leucine, and isoleucine metabolism: 22, 22
- Vitamin B12 metabolism: 21, 11
- Pyruvate metabolism: 20, 31
- Folate metabolism: 20, 13
- Arginine and proline metabolism: 19, 27
- Peptide metabolism: 18, 4
- NAD metabolism: 16, 14
- Pentose phosphate pathway: 16, 14
- Methionine and cysteine metabolism: 14, 10
- Glycine, serine, alanine, and threonine metabolism: 14, 16
- Terpenoid backbone biosynthesis: 14, 7
- Ubiquinone and other terpenoid-quinone biosynthesis: 13, 0
- Pyrimidine synthesis: 12, 15
- Purine synthesis: 11, 10
- Aminosugar metabolism: 11, 12
- Vitamin B2 metabolism: 11, 8
- Histidine metabolism: 11, 12
- Phenylalanine metabolism: 11, 16
- Pyrimidine catabolism: 11, 7
- CoA synthesis: 10, 10
- Purine catabolism: 9, 10
- Pentose and glucuronate interconversions: 9, 9
- Tryptophan metabolism: 9, 10
- Glyoxylate and dicarboxylate metabolism: 9, 14
- Vitamin B6 metabolism: 8, 6
- Fatty acid oxidation: 8, 5
- Thiamine metabolism: 8, 10
- Alanine and aspartate metabolism: 8, 16
- Citric acid cycle: 8, 8
- Lysine metabolism: 6, 7
- Butanoate metabolism: 6, 17
- Starch and sucrose metabolism: 6, 3
- Tyrosine metabolism: 5, 13
- Urea cycle: 5, 5
- Glutamate metabolism: 5, 6
- Glutathione metabolism: 4, 6
- Propanoate metabolism: 4, 4
- Beta-alanine metabolism: 4, 2
- Cholesterol metabolism: 4, 4
- Galactose metabolism: 4, 8
- Biotin metabolism: 3, 5
- Fructose and mannose metabolism: 3, 3
- Nucleotide salvage pathway: 3, 3
- Respiration: 2, 0
- Benzoate degradation: 2, 4
- Nucleotide sugar metabolism: 2, 2
- Carbon fixation pathways in prokaryotes: 1, 1
- Phosphonate and phosphinate metabolism: 1, 1
- Aminobenzoate degradation: 1, 1
- Transport, extracellular: 1, 0
- Heme synthesis: 1, 1
- tRNA Charging: 1, 1
- Tetrahydrobiopterin metabolism: 1, 2
- Miscellaneous: 1, 1
- Aminophosphonate metabolism: 1, 2
- Oxidative phosphorylation: 1, 1
- Selenoamino acid metabolism: 1, 2
- Naphthalene degradation: 1, 6
- ROS detoxification: 1, 1
- Sulfur metabolism: 1, 0
- Reactions with no subsystem: 1, 0